Biosynthesis of unsaturated fatty acids in Sellimonas intestinalis == Drancourtella massiliensis (metagenomic species pangenome msp_0274)
Subsystem of Gut microbiome atlas model msp_0274, a genome-scale metabolic model of Sellimonas intestinalis == Drancourtella massiliensis (metagenomic species pangenome msp_0274). It holds 6 reactions.
The model file names no subsystems; reactions are grouped by the subsystem or pathway that their identifiers have in BiGG, VMH, KEGG or MetaCyc, so a group may be only a fragment of its pathway.

1. rxn07573, EC 1.1.1.-
   NADPH + H+ + 3-Oxostearoyl-CoA -> NADP + 3-Hydroxystearoyl-CoA  (cytosol)

2. fatty-acid-CoA thioesterase (octadecanoate), EC 3.1.2.2
   H2O + strcoa -> CoA + H+ + ocdca  (cytosol)

3. Oleoyl-CoA hydrolase, EC 3.1.2.2
   H2O + Oleoyl-CoA -> CoA + H+ + Oleate  (cytosol)

4. Linoleoyl-CoA hydrolase, EC 3.1.2.2
   H2O + Linoleoyl-CoA -> CoA + H+ + Linoleate  (cytosol)

5. rxn11713, EC 3.1.2.2
   H2O + alpha-Linolenoyl-CoA -> CoA + H+ + Linolenate  (cytosol)

6. rxn11716, EC 3.1.2.2
   H2O + gamma-Linolenoyl-CoA -> CoA + H+ + Gamolenic acid  (cytosol)